Cofactor and Prosthetic Group Biosynthesis in an organism or community that the file does not name
Subsystem of bin38.mdl (vicru93/Community-scale-metabolic-modelling-in-AD), a genome-scale metabolic model of an organism or community that the file does not name. It holds 8 reactions and 2 genes.
The model file names no subsystems; reactions are grouped by the subsystem or pathway that their identifiers have in BiGG, VMH, KEGG or MetaCyc, so a group may be only a fragment of its pathway.

- ATP + 1-Deoxy-D-xylulose -> ADP + H+ + 1-deoxy-D-xylulose5-phosphate in the cytosol. 1-Deoxy-D-xylulose kinase (EC 2.7.1.-), encoded by bin38.fa_assembly.RAST.CDS.1834_mRNA and bin38.fa_assembly.RAST.CDS.1834.
- Succinylbenzoyl-CoA -> CoA + 1-4-Dihydroxy-2-naphthoate in the cytosol. O-Succinylbenzoyl-CoA 1,4-dihydroxy-2-naphthoate-lyase (EC 4.1.3.36), no gene assigned.
- 2-Octaprenyl-6-methoxyphenol + 3 H2O + 2 ATP + NAD -> 2-Octaprenyl-6-methoxy-1,4-benzoquinol + NADH + 2 ADP + 2 Phosphate + 3 H+ in the cytosol. 2-octaprenyl-6-methoxyphenol hydroxylase (anaerobic), no gene assigned.
- NADH + H+ + 2-C-methyl-D-erythritol2-4-cyclodiphosphate -> H2O + NAD + 1-Hydroxy-2-methyl-2-butenyl 4-diphosphate in the cytosol. 2C-methyl-D-erythritol 2,4 cyclodiphosphate dehydratase, no gene assigned.
- ProtoporphyrinogenIX + 3 Fumarate -> Protoporphyrin + 3 Succinate in the cytosol. protoporphyrinogen oxidase (anaerobic) (EC 1.3.3.4), no gene assigned.
- S-Adenosyl-L-methionine + 2-Demethylmenaquinone 8 -> S-Adenosyl-homocysteine + H+ + Menaquinone 8 in the cytosol. S-adenosylmethione:2-demethylmenaquinone methyltransferase, no gene assigned.
- 2-Octaprenyl3-methyl-6-methoxy- 1,4-benzoquinol + 3 H2O + 2 ATP + NAD -> NADH + 2 ADP + 2 Phosphate + 3 H+ + 2-Octaprenyl-3-methyl-5-hydroxy-6-methoxy-1,4-benzoquinol in the cytosol. 2-Octaprenyl-3-methyl-6-methoxy-1,4-benzoquinol hydroxylase (anaerobic), no gene assigned.
- 2-Octaprenylphenol + 3 H2O + 2 ATP + NAD -> 2-Octaprenyl-6-hydroxyphenol + NADH + 2 ADP + 2 Phosphate + 3 H+ in the cytosol. 2-Octaprenylphenol hydroxylase (anaerobic), no gene assigned.

Genes: bin38.fa_assembly.RAST.CDS.1834_mRNA, bin38.fa_assembly.RAST.CDS.1834